One subsystem of AGORA 1.03 Actinomyces graevenitzii C83, a genome-scale metabolic model of Actinomyces graevenitzii C83: 25 reactions and 27 genes.

- ethanol + NAD+ <=> acetaldehyde + H+ + NADH in the cytosol. alcohol dehydrogenase (ethanol) (EC 1.1.1.1, 1.1.1.71), encoded by g.26676.CDS.1261 or g.26676.CDS.1261.
- D-Glycerate 2-phosphate <=> H2O + Phosphoenolpyruvate in the cytosol. Enolase (EC 4.2.1.11), encoded by 435830.3.peg.1725.
- ADP + H+ + Phosphoenolpyruvate => ATP + pyruvate in the cytosol. Pyruvate Kinase (EC 2.7.1.40), encoded by g.26676.CDS.300.
- (S)-lactate + NAD+ <=> H+ + NADH + pyruvate in the cytosol. L-Lactate Dehydrogenase (EC 1.1.1.27), encoded by g.26676.CDS.540 or g.26676.CDS.540.
- ATP + phosphate + pyruvate => AMP + H+ + Phosphoenolpyruvate + Diphosphate in the cytosol. Pyruvate,phosphate dikinase. (EC 2.7.9.1), encoded by g.26676.CDS.1214.
- ATP + D-Fructose 1-phosphate => ADP + D-Fructose 1,6-bisphosphate + H+ in the cytosol. fructose-1-phosphate kinase (EC 2.7.1.56), encoded by g.26676.CDS.1515 or g.26676.CDS.460.
- D-Fructose 1,6-bisphosphate <=> Dihydroxyacetone phosphate + Glyceraldehyde 3-phosphate in the cytosol. Fructose-Bisphosphate Aldolase (EC 4.1.2.13), encoded by 435830.3.peg.1090.
- Dihydroxyacetone phosphate <=> Glyceraldehyde 3-phosphate in the cytosol. Triose-Phosphate Isomerase (EC 5.3.1.1), encoded by 435830.3.peg.385.
- Glyceraldehyde 3-phosphate + NAD+ + phosphate <=> 3-Phospho-D-glyceroyl phosphate + H+ + NADH in the cytosol. Glyceraldehyde-3-Phosphate Dehydrogenase (EC 1.2.1.12, 1.2.1.59), encoded by 435830.3.peg.383.
- 3-Phospho-D-glyceroyl phosphate + H2O => 3-Phospho-D-glycerate + H+ + phosphate in the cytosol. Acylphosphatase (EC 3.6.1.7), encoded by g.26676.CDS.1424.
- 3-Phospho-D-glycerate + ATP <=> 3-Phospho-D-glyceroyl phosphate + ADP in the cytosol. Phosphoglycerate Kinase (EC 2.7.2.3), encoded by 435830.3.peg.384.
- D-Glycerate 2-phosphate <=> 3-Phospho-D-glycerate in the cytosol. Phosphoglycerate Mutase (EC 5.4.2.1, 5.4.2.11, 5.4.2.12), encoded by 435830.3.peg.1345.
- beta D-glucose <=> D-glucose in the cytosol. aldose 1-epimerase (glucose), reversible, encoded by g.26676.CDS.462.
- D-glucose + triphosphate(5-) => D-Glucose 6-phosphate + H+ + Diphosphate in the cytosol. Polyphosphate glucokinase (EC 2.7.1.63), encoded by 435830.3.peg.1514 or 435830.3.peg.310.
- D-Glucose 6-phosphate <=> beta-D-glucose 6-phosphate in the cytosol. alpha-D-Glucose 6-phosphate ketol-isomerase (EC 5.1.3.15, 5.3.1.9), encoded by g.26676.CDS.1425.
- beta-D-glucose 6-phosphate <=> D-Fructose 6-phosphate in the cytosol. beta-D-Glucose 6-phosphate ketol-isomerase (EC 5.3.1.9), encoded by g.26676.CDS.1425.
- ATP + D-Fructose 6-phosphate => ADP + D-Fructose 1,6-bisphosphate + H+ in the cytosol. Phosphofructokinase (EC 2.7.1.11), encoded by 435830.3.peg.425 or 435830.3.peg.718.
- D-Fructose 6-phosphate + Diphosphate => D-Fructose 1,6-bisphosphate + H+ + phosphate in the cytosol. Pyrophosphate--fructose 6-phosphate 1-phosphotransferase, beta subunit (EC 2.7.1.90), encoded by g.26676.CDS.717.
- D-Glucose 6-phosphate <=> D-Fructose 6-phosphate in the cytosol. Glucose-6-Phosphate Isomerase (EC 5.3.1.9), encoded by 435830.3.peg.1356.
- D-Glucose 1-phosphate <=> D-Glucose 6-phosphate in the cytosol. Phosphoglucomutase (EC 5.4.2.2, 5.4.2.5, 5.4.2.8), encoded by g.26676.CDS.1724.
- ATP + D-glucose => ADP + D-Glucose 6-phosphate + H+ in the cytosol. Hexokinase (D-Glucose:ATP) (EC 2.7.1.1, 2.7.1.2), no gene assigned.
- ATP + D-Glucose 1-phosphate + H+ => ADP alpha-D-glucoside(2-) + Diphosphate in the cytosol. glucose-1-phosphate adenylyltransferase (EC 2.7.7.27), encoded by unknown gene and g.26676.CDS.395.
- dihydrolipoamide + NAD+ => H+ + lipoamide + NADH in the cytosol. pyruvate dehydrogenase (dihydrolipoamide dehydrogenase), encoded by g.26676.CDS.240 or g.26676.CDS.1120.
- GTP + Oxaloacetate => CO2 + GDP + Phosphoenolpyruvate in the cytosol. Phosphoenolpyruvate Carboxykinase (GTP), encoded by 435830.3.peg.1069.
- ATP + D-Tagatose 6-phosphate => ADP + H+ + D-Tagatose 1,6-biphosphate in the cytosol. Phosphofructokinase (EC 2.7.1.11, 2.7.1.144, 2.7.1.56), encoded by g.26676.CDS.832 or (g.26676.CDS.1515 or g.26676.CDS.460).

Subsystem: Glycolysis/gluconeogenesis